One subsystem of AGORA2 Enterococcus faecalis B653, a genome-scale metabolic model of Enterococcus faecalis B653, version 2.01: 12 reactions and 17 genes.

1. S-adenosylhomocysteine nucleosidase reversible, EC 3.2.2.9
   S-Adenosyl-L-homocysteine + H2O ⇌ Adenine + S-Ribosyl-L-homocysteine  (cytosol)
   Genes: WOQ_RS13500 and WOQ_RS13500

2. S-ribosylhomocysteine cleavage enzyme, EC 4.4.1.21
   S-Ribosyl-L-homocysteine → 4,5-dihydroxy-2,3-pentanedione + L-homocysteine  (cytosol)
   Genes: WOQ_RS07815

3. Cystathionine Beta-Synthase, EC 4.2.1.22
   L-homocysteine + L-serine → L-cystathionine + H2O  (cytosol)
   Genes: 1169309.3.1241_5.peg or 1169309.3.257_8.peg

4. Cystathionine G-Lyase, EC 4.4.1.1
   L-cystathionine + H2O → 2-Oxobutanoate + L-cysteine + Ammonium  (cytosol)
   Genes: WOQ_RS04465

5. Cysteine Desulfhydrase, EC 4.4.1.1
   L-cysteine + H2O → Hydrogen sulfide + Ammonium + Pyruvate  (cytosol)
   Genes: WOQ_RS04465 or (WOQ_RS14460 or WOQ_RS16345)

6. cysteine synthase, EC 2.5.1.47
   O-Acetyl-L-serine + Hydrogen sulfide → Acetate + L-cysteine + H+  (cytosol)
   Genes: 1169309.3.1241_5.peg or 1169309.3.257_8.peg

7. cysteine synthase (Thiosulfate), EC 2.5.1.47
   O-Acetyl-L-serine + Reduced thioredoxin + thiosulfate(2-) ⇌ Acetate + L-cysteine + H+ + Sulfite + Oxidized thioredoxin  (cytosol)
   Genes: WOQ_RS09460

8. L-methionine-S-oxide reductase, reversible, EC 1.8.4.13, 1.8.4.14
   L-Methionine Sulfoxide + Reduced thioredoxin ⇌ H2O + L-methionine + Oxidized thioredoxin  (cytosol)
   Genes: WOQ_RS09935

9. Methionine Adenosyltransferase, EC 2.5.1.6
   ATP + H2O + L-methionine → S-Adenosyl-L-methionine + phosphate + Diphosphate  (cytosol)
   Genes: WOQ_RS05825

10. cystathionine b-lyase, EC 4.4.1.8
   L-cystathionine + H2O → L-homocysteine + Ammonium + Pyruvate  (cytosol)
   Genes: 1169309.3.2606_18.peg

11. Serine acetyltransferase (EC 2.3.1.30)
   Acetyl-CoA + L-serine → O-Acetyl-L-serine + CoA  (cytosol)
   Genes: 1169309.3.77_1.peg or 1169309.3.872_3.peg

12. L-Serine Ammonia-Lyase Ec:4.3.1.17
   L-serine → Ammonium + Pyruvate  (cytosol)
   Genes: (WOQ_RS13620 or WOQ_RS03745) and (WOQ_RS03740 or WOQ_RS13615)

Genes: WOQ_RS13500, WOQ_RS04465, WOQ_RS14460, WOQ_RS16345, 1169309.3.1241_5.peg, 1169309.3.257_8.peg, WOQ_RS09460, 1169309.3.2606_18.peg, WOQ_RS05825, WOQ_RS09935, WOQ_RS07815, 1169309.3.77_1.peg, 1169309.3.872_3.peg, WOQ_RS13620, WOQ_RS03745, WOQ_RS03740, WOQ_RS13615

Subsystem: Methionine and cysteine metabolism